One subsystem of 2702.331 (emmamglass/bacterialvaginosis_interactions), a genome-scale metabolic model of Gardnerella vaginalis: 11 reactions and 3 genes.
The model file names no subsystems; reactions are grouped by the subsystem or pathway that their identifiers have in BiGG, VMH, KEGG or MetaCyc, so a group may be only a fragment of its pathway.
Gene identifiers with a prefix, such as gvh:HMPREF9231_0565, appear to be sequence matches in KEGG and can belong to other species.

1. rxn07573, EC 1.1.1.-
   3-Oxostearoyl-CoA + NADPH + H+ <=> 3-Hydroxystearoyl-CoA + NADP  (cytosol)
   Genes: gvh:HMPREF9231_0565 or dwd:DSCW_59060

2. rxn11714, EC 3.1.2.2
   (5Z,8Z,11Z,14Z,17Z)-Icosapentaenoyl-CoA + H2O => Eicosapentaenoic acid + CoA + H+  (cytosol)
   Genes: sper:EW093_07135

3. rxn11717, EC 3.1.2.2
   8,11,14-Icosatrienoyl-CoA + H2O => 8,11,14-Icosatrienoate + CoA + H+  (cytosol)
   Genes: sper:EW093_07135

4. Arachidoyl-Coa Hydrolase, EC 3.1.2.2
   Icosanoyl-CoA + H2O => Arachidic acid + CoA + H+  (cytosol)
   Genes: sper:EW093_07135

5. Oleoyl-CoA hydrolase, EC 3.1.2.-, 3.1.2.2
   Oleoyl-CoA + H2O => Oleate + CoA + H+  (cytosol)
   Genes: sper:EW093_07135

6. rxn11713, EC 3.1.2.2
   alpha-Linolenoyl-CoA + H2O => Linolenate + CoA + H+  (cytosol)
   Genes: sper:EW093_07135

7. Stearoyl-CoA hydrolase, EC 3.1.2.2
   strcoa + H2O => ocdca + CoA + H+  (cytosol)
   Genes: sper:EW093_07135

8. rxn11715, EC 3.1.2.2
   (4Z,7Z,10Z,13Z,16Z,19Z)-Docosahexaenoyl-CoA + H2O => Docosahexaenoic acid + CoA + H+  (cytosol)
   Genes: sper:EW093_07135

9. LINOLEOYL-RXN, EC 3.1.2.-, 3.1.2.2
   Linoleoyl-CoA + H2O => Linoleate + CoA + H+  (cytosol)
   Genes: sper:EW093_07135

10. rxn11716, EC 3.1.2.2
   gamma-Linolenoyl-CoA + H2O => Gamolenic acid + CoA + H+  (cytosol)
   Genes: sper:EW093_07135

11. R08183, EC 3.1.2.2
   Arachidonyl-CoA + H2O => Arachidonate + CoA + H+  (cytosol)
   Genes: sper:EW093_07135

Genes: gvh:HMPREF9231_0565, dwd:DSCW_59060, sper:EW093_07135

Subsystem: Biosynthesis of unsaturated fatty acids